Cardiolipin Biosynthesis CL(16:0/22:5(7Z,10Z,13Z,16Z,19Z)/18:2(9Z,12Z)/18:2(9Z,12Z)) (SMP0027420, PW028297)

Organism: Homo sapiens
Category: Metabolic

Summary:
Cardiolipin (CL) is an important component of the inner mitochondrial membrane where it constitutes about 20% of the total lipid composition. It is essential for the optimal function of numerous enzymes that are involved in mitochondrial energy metabolism. (Wikipedia) Cardiolipin biosynthesis occurs mainly in the mitochondria, but there also exists an alternative synthesis route for CDP-diacylglycerol that takes place in the endoplasmic reticulum. This second route may supplement this pathway. All membrane-localized enzymes are coloured dark green in the image. First, dihydroxyacetone phosphate (or glycerone phosphate) from glycolysis is used by the cytosolic enzyme glycerol-3-phosphate dehydrogenase [NAD(+)] to synthesize sn-glycerol 3-phosphate. Second, the mitochondrial outer membrane enzyme glycerol-3-phosphate acyltransferase esterifies an acyl-group to the sn-1 position of sn-glycerol 3-phosphate to form 1-acyl-sn-glycerol 3-phosphate (lysophosphatidic acid or LPA). Third, the enzyme 1-acyl-sn-glycerol-3-phosphate acyltransferase converts LPA into phosphatidic acid (PA or 1,2-diacyl-sn-glycerol 3-phosphate) by esterifying an acyl-group to the sn-2 position of the glycerol backbone. PA is then transferred to the inner mitochondrial membrane to continue cardiolipin synthesis. Fourth, magnesium-dependent phosphatidate cytidylyltransferase catalyzes the conversion of PA into CDP-diacylglycerol. Fifth, CDP-diacylglycerol--glycerol-3-phosphate 3-phosphatidyltransferase synthesizes phosphatidylglycerophosphate (PGP). Sixth, phosphatidylglycerophosphatase and protein-tyrosine phosphatase dephosphorylates PGP to form phosphatidylglycerol (PG). Last, cardiolipin synthase catalyzes the synthesis of cardiolipin by transferring a phosphatidyl group from a second CDP-diacylglycerol to PG. It requires a divalent metal cation cofactor.

Reactions and transport:
1. NADH + Dihydroxyacetone phosphate + Hydrogen Ion => NAD + Glycerol 3-phosphate; catalysed by Glycerol-3-phosphate dehydrogenase [NAD(+)], cytoplasmic (GPD1)
2. Palmityl-CoA + Glycerol 3-phosphate => Coenzyme A + LPA(16:0/0:0); catalysed by Glycerol-3-phosphate acyltransferase 1, mitochondrial (GPAM)
3. Clupanodonoyl-CoA + LPA(16:0/0:0) => Coenzyme A + PA(16:0/22:5(7Z,10Z,13Z,16Z,19Z)); catalysed by 1-acyl-sn-glycerol-3-phosphate acyltransferase epsilon (AGPAT5)
4. PA(16:0/22:5(7Z,10Z,13Z,16Z,19Z)) + Cytidine triphosphate => CDP-DG(16:0/22:5(7Z,10Z,13Z,16Z,19Z)) + Pyrophosphate; catalysed by Phosphatidate cytidylyltransferase 2 (CDS2); EC 2.7.7.41
5. CDP-DG(16:0/22:5(7Z,10Z,13Z,16Z,19Z)) + Glycerol 3-phosphate => Cytidine monophosphate + PGP(16:0/22:5(7Z,10Z,13Z,16Z,19Z)); catalysed by CDP-diacylglycerol--glycerol-3-phosphate 3-phosphatidyltransferase, mitochondrial (PGS1); EC 2.7.8.5
6. Water + PGP(16:0/22:5(7Z,10Z,13Z,16Z,19Z)) => PG(16:0/22:5(7Z,10Z,13Z,16Z,19Z)) + Phosphate; catalysed by Phosphatidylglycerophosphatase and protein-tyrosine phosphatase 1 (PTPMT1)
7. CDP-DG(18:2(9Z,12Z)/18:2(9Z,12Z)) + PG(16:0/22:5(7Z,10Z,13Z,16Z,19Z)) => Cytidine monophosphate + CL(16:0/22:5(7Z,10Z,13Z,16Z,19Z)/18:2(9Z,12Z)/18:2(9Z,12Z)); catalysed by Cardiolipin synthase (CRLS1)

Linked pathways:
Glycolysis via Dihydroxyacetone phosphate

Proteins:
Phosphatidate cytidylyltransferase 2 (CDS2, O95674); Cardiolipin synthase (CRLS1, Q9UJA2); CDP-diacylglycerol--glycerol-3-phosphate 3-phosphatidyltransferase, mitochondrial (PGS1, Q32NB8); Glycerol-3-phosphate acyltransferase 1, mitochondrial (GPAM, Q9HCL2); Glycerol-3-phosphate dehydrogenase [NAD(+)], cytoplasmic (GPD1, P21695); Phosphatidylglycerophosphatase and protein-tyrosine phosphatase 1 (PTPMT1, Q8WUK0); 1-acyl-sn-glycerol-3-phosphate acyltransferase epsilon (AGPAT5, Q9NUQ2)

Metabolites:
CDP-DG(16:0/22:5(7Z,10Z,13Z,16Z,19Z)); CDP-DG(18:2(9Z,12Z)/18:2(9Z,12Z)); CL(16:0/22:5(7Z,10Z,13Z,16Z,19Z)/18:2(9Z,12Z)/18:2(9Z,12Z)); Clupanodonoyl-CoA; Coenzyme A; Cytidine monophosphate; Cytidine triphosphate; Dihydroxyacetone phosphate; Glycerol 3-phosphate; Hydrogen Ion; LPA(16:0/0:0); NAD; NADH; PA(16:0/22:5(7Z,10Z,13Z,16Z,19Z)); PG(16:0/22:5(7Z,10Z,13Z,16Z,19Z)); PGP(16:0/22:5(7Z,10Z,13Z,16Z,19Z)); Palmityl-CoA; Phosphate; Pyrophosphate; Water

References:
PMID 16678169, PMID 21173190, PMID 22409430, PMID 18238778, PMID 16460752, PMID 24549054, PMID 7772607, PMID 14702039, PMID 17974005